Cardiolipin Biosynthesis CL(16:1(9Z)/22:6(4Z,7Z,10Z,13Z,16Z,19Z)/22:5(4Z,7Z,10Z,13Z,16Z)/16:1(9Z)) (SMP0027911, PW028788)

Organism: Homo sapiens
Category: Metabolite Pathway / Metabolic

Description:
Cardiolipin (CL) is an important component of the inner mitochondrial membrane where it constitutes about 20% of the total lipid composition. It is essential for the optimal function of numerous enzymes that are involved in mitochondrial energy metabolism. (Wikipedia) Cardiolipin biosynthesis occurs mainly in the mitochondria, but there also exists an alternative synthesis route for CDP-diacylglycerol that takes place in the endoplasmic reticulum. This second route may supplement this pathway. All membrane-localized enzymes are coloured dark green in the image. First, dihydroxyacetone phosphate (or glycerone phosphate) from glycolysis is used by the cytosolic enzyme glycerol-3-phosphate dehydrogenase [NAD(+)] to synthesize sn-glycerol 3-phosphate. Second, the mitochondrial outer membrane enzyme glycerol-3-phosphate acyltransferase esterifies an acyl-group to the sn-1 position of sn-glycerol 3-phosphate to form 1-acyl-sn-glycerol 3-phosphate (lysophosphatidic acid or LPA). Third, the enzyme 1-acyl-sn-glycerol-3-phosphate acyltransferase converts LPA into phosphatidic acid (PA or 1,2-diacyl-sn-glycerol 3-phosphate) by esterifying an acyl-group to the sn-2 position of the glycerol backbone. PA is then transferred to the inner mitochondrial membrane to continue cardiolipin synthesis. Fourth, magnesium-dependent phosphatidate cytidylyltransferase catalyzes the conversion of PA into CDP-diacylglycerol. Fifth, CDP-diacylglycerol--glycerol-3-phosphate 3-phosphatidyltransferase synthesizes phosphatidylglycerophosphate (PGP). Sixth, phosphatidylglycerophosphatase and protein-tyrosine phosphatase dephosphorylates PGP to form phosphatidylglycerol (PG). Last, cardiolipin synthase catalyzes the synthesis of cardiolipin by transferring a phosphatidyl group from a second CDP-diacylglycerol to PG. It requires a divalent metal cation cofactor.

Reactions and transport:
1. NADH + Dihydroxyacetone phosphate + Hydrogen Ion => NAD + Glycerol 3-phosphate; catalysed by Glycerol-3-phosphate dehydrogenase [NAD(+)], cytoplasmic (GPD1)
2. Palmitoleyl-CoA + Glycerol 3-phosphate => Coenzyme A + LPA(16:1(9Z)/0:0); catalysed by Glycerol-3-phosphate acyltransferase 1, mitochondrial (GPAM)
3. Docosahexaenoyl-CoA + LPA(16:1(9Z)/0:0) => Coenzyme A + PA(16:1(9Z)/22:6(4Z,7Z,10Z,13Z,16Z,19Z)); catalysed by 1-acyl-sn-glycerol-3-phosphate acyltransferase epsilon (AGPAT5)
4. PA(16:1(9Z)/22:6(4Z,7Z,10Z,13Z,16Z,19Z)) + Cytidine triphosphate => CDP-DG(16:1(9Z)/22:6(4Z,7Z,10Z,13Z,16Z,19Z)) + Pyrophosphate; catalysed by Phosphatidate cytidylyltransferase 2 (CDS2); EC 2.7.7.41
5. CDP-DG(16:1(9Z)/22:6(4Z,7Z,10Z,13Z,16Z,19Z)) + Glycerol 3-phosphate => PGP(16:1(9Z)/22:6(4Z,7Z,10Z,13Z,16Z,19Z)) + Cytidine monophosphate; catalysed by CDP-diacylglycerol--glycerol-3-phosphate 3-phosphatidyltransferase, mitochondrial (PGS1); EC 2.7.8.5
6. PGP(16:1(9Z)/22:6(4Z,7Z,10Z,13Z,16Z,19Z)) + Water => PG(16:1(9Z)/22:6(4Z,7Z,10Z,13Z,16Z,19Z)) + Phosphate; catalysed by Phosphatidylglycerophosphatase and protein-tyrosine phosphatase 1 (PTPMT1)
7. CDP-DG(22:5(4Z,7Z,10Z,13Z,16Z)/16:1(9Z)) + PG(16:1(9Z)/22:6(4Z,7Z,10Z,13Z,16Z,19Z)) => Cytidine monophosphate + CL(16:1(9Z)/22:6(4Z,7Z,10Z,13Z,16Z,19Z)/22:5(4Z,7Z,10Z,13Z,16Z)/16:1(9Z)); catalysed by Cardiolipin synthase (CRLS1)

Linked pathways:
Glycolysis via Dihydroxyacetone phosphate

Proteins:
Phosphatidate cytidylyltransferase 2 (CDS2, O95674); Cardiolipin synthase (CRLS1, Q9UJA2); CDP-diacylglycerol--glycerol-3-phosphate 3-phosphatidyltransferase, mitochondrial (PGS1, Q32NB8); Glycerol-3-phosphate acyltransferase 1, mitochondrial (GPAM, Q9HCL2); Glycerol-3-phosphate dehydrogenase [NAD(+)], cytoplasmic (GPD1, P21695); Phosphatidylglycerophosphatase and protein-tyrosine phosphatase 1 (PTPMT1, Q8WUK0); 1-acyl-sn-glycerol-3-phosphate acyltransferase epsilon (AGPAT5, Q9NUQ2)

Metabolites:
CDP-DG(16:1(9Z)/22:6(4Z,7Z,10Z,13Z,16Z,19Z)); CDP-DG(22:5(4Z,7Z,10Z,13Z,16Z)/16:1(9Z)); CL(16:1(9Z)/22:6(4Z,7Z,10Z,13Z,16Z,19Z)/22:5(4Z,7Z,10Z,13Z,16Z)/16:1(9Z)); Coenzyme A; Cytidine monophosphate; Cytidine triphosphate; Dihydroxyacetone phosphate; Docosahexaenoyl-CoA; Glycerol 3-phosphate; Hydrogen Ion; LPA(16:1(9Z)/0:0); NAD; NADH; PA(16:1(9Z)/22:6(4Z,7Z,10Z,13Z,16Z,19Z)); PG(16:1(9Z)/22:6(4Z,7Z,10Z,13Z,16Z,19Z)); PGP(16:1(9Z)/22:6(4Z,7Z,10Z,13Z,16Z,19Z)); Palmitoleyl-CoA; Phosphate; Pyrophosphate; Water

References:
PMID 16678169, PMID 21173190, PMID 22409430, PMID 18238778, PMID 16460752, PMID 24549054, PMID 7772607, PMID 14702039, PMID 17974005